One subsystem of filtered-Reactions.tbl (DriesClose/Validation-PaRMMoSaHN), a genome-scale metabolic model of an organism or community that the file does not name: 6 reactions and 3 genes.

1. 4-Coumarate:CoA ligase (AMP-forming), EC 6.2.1.12
   ATP + CoA + 4-Coumarate -> H+ + AMP + PPi + 4-Coumaroyl-CoA  (cytosol)
   Genes: OCPOBL_00465 or OCPOBL_19090 or OCPOBL_28280

2. Caffeate:CoA ligase (AMP-forming), EC 6.2.1.12
   ATP + CoA + Caffeate -> H+ + AMP + PPi + Caffeoyl-CoA  (cytosol)
   Genes: OCPOBL_00465 or OCPOBL_19090 or OCPOBL_28280

3. Ferulate:CoA ligase (AMP-forming), EC 6.2.1.12
   ATP + CoA + Ferulate -> H+ + AMP + PPi + Feruloyl-CoA  (cytosol)
   Genes: OCPOBL_00465 or OCPOBL_19090 or OCPOBL_28280

4. Sinapate:CoA ligase (AMP-forming), EC 6.2.1.12
   ATP + CoA + Sinapate -> H+ + AMP + PPi + Sinapoyl-CoA  (cytosol)
   Genes: OCPOBL_00465 or OCPOBL_19090 or OCPOBL_28280

5. trans-Cinnamate:CoA ligase (AMP-forming), EC 6.2.1.12
   ATP + CoA + (E)-Cinnamate -> H+ + AMP + PPi + Cinnamoyl-CoA  (cytosol)
   Genes: OCPOBL_00465 or OCPOBL_19090 or OCPOBL_28280

6. 4-coumarate:CoA ligase (AMP-forming), EC 6.2.1.12
   ATP + CoA + 5-Hydroxyferulate -> AMP + PPi + 5-Hydroxyferuloyl-CoA  (cytosol)
   Genes: OCPOBL_00465 or OCPOBL_19090 or OCPOBL_28280

Subsystem: 4-coumarate degradation (aerobic)